cleanWorkspace (franciscozorrilla/Chalmers-iGEM2018): Unassigned
Organism: an organism or community that the file does not name
7 reactions.

1. catalase (CAT), EC 1.11.1.21, 1.11.1.6
   2 Hydrogen peroxide => 2 water + O2  (system)

2. DsbD reductase (DSBDR)
   fused thiol:disulfide interchange protein (oxidized) + Reduced thioredoxin => fused thiol:disulfide interchange protein (reduced) + Oxidized thioredoxin  (system)

3. flavodoxin reductase (NADPH) (FLDR), EC 1.19.1.1, 1.19.1.
   flavodoxin (oxidized) + Nicotinamide adenine dinucleotide phosphate - reduced => flavodoxin (reduced) + Nicotinamide adenine dinucleotide phosphate  (system)

4. Phosphonate hydrogenase (periplasm) (PPTHpp)
   water + Phosphonate => H2 + Phosphate  (system)

5. superoxide dismutase (SPODM), EC 1.15.1.1
   2 Superoxide anion => Hydrogen peroxide + O2  (system)

6. hydrogen peroxide reductase (thioredoxin) (THIORDXi), EC 1.11.1.15, 1.11.1.16
   Hydrogen peroxide + Reduced thioredoxin => 2 water + Oxidized thioredoxin  (system)

7. HCO3 equilibration reaction (HCO3E), EC 4.2.1.1
   Bicarbonate <=> carbon dioxide + water  (system)